Bordbar2011_HumanErythrocyteMet_COBRA (codekaust/ModelPolisher): Glutathione Metabolism
Organism: Homo sapiens
5 reactions and 14 genes.

1. Gamma-glutamylcyclotransferase
   5-L-Glutamyl-L-alanine [extracellular] → 5-Oxoproline [cytoplasm] + L-Alanine [cytoplasm]
   Genes: GGCT [Gctg_AT1]
   MetaNetX MNXR100126

2. OPAHir
   5-Oxoproline + ATP + 2 H2O → ADP + L-Glutamate + H+ + Phosphate  (cytoplasm)
   Genes: Oplah.1

3. Gamma-glutamylcysteine synthetase, EC 6.3.2.2
   ATP + L-Cysteine + L-Glutamate → ADP + gamma-L-Glutamyl-L-cysteine + H+ + Phosphate  (cytoplasm)
   Genes: GCLM [Gclm_AT1] and GCLC [Gclc_AT1]
   Rhea 13285, 13286; KEGG R00894; MetaNetX MNXR100074

4. Glutathione synthetase, EC 6.3.2.3
   ATP + gamma-L-Glutamyl-L-cysteine + Glycine → ADP + Reduced glutathione + H+ + Phosphate  (cytoplasm)
   Genes: GSS [Gss_AT1]
   Rhea 13557, 13558; KEGG R00497; MetaNetX MNXR100450

5. GTHP
   2 Reduced glutathione + Hydrogen peroxide → Oxidized glutathione + 2 H2O  (cytoplasm)
   Genes: Prdx2.3 or Prdx1.1 or Prdx1.2 or Gpx1.2 or Prdx1.3 or Gpx1.1 or Gpx4.1 or Prdx2.1 or Prdx2.2

Genes: GGCT, GCLM, GCLC, Prdx2.3, Prdx1.1, Prdx1.2, Gpx1.2, Prdx1.3, Gpx1.1, Gpx4.1, Prdx2.1, Prdx2.2, GSS, Oplah.1